Glucosinolate biosynthesis in Shigella sonnei (strain Ss046)
Subsystem of Path2Models BMID000000140468, a genome-scale metabolic model of Shigella sonnei (strain Ss046). It holds 3 reactions and 3 genes.
The model assigns no subsystems; reactions are grouped by the KEGG pathway of their KEGG reaction, so a group may be only a fragment of its pathway. Arrows are two-way because the pipeline did not curate directions.

reaction | equation | compartment | EC | gene rule | PMID
MNXR32586_i: L-Valine:2-oxoglutarate aminotransferase | 3-methyl-2-oxobutanoate + L-glutamate <-> L-valine zwitterion + 2-oxoglutarate | intracellular | 2.6.1.42, 2.6.1.6 | SSON_3941 or SSON_2347 or MetaCyc_GJJF_3936_MONOMER | -
MNXR31743_i: L-Isoleucine:2-oxoglutarate aminotransferase | 2-oxoglutarate + L-isoleucine zwitterion <-> (S)-3-methyl-2-oxovalerate + L-glutamate | intracellular | 2.6.1.42, 2.6.1.67 | SSON_3941 or MetaCyc_GJJF_3936_MONOMER | -
MNXR31792_i: L-Leucine:2-oxoglutarate aminotransferase | 4-methyl-2-oxopentanoate + L-glutamate <-> L-leucine zwitterion + 2-oxoglutarate | intracellular | 2.6.1.42, 2.6.1.6, 2.6.1.67 | SSON_3941 or MetaCyc_GJJF_3936_MONOMER | -